Metabolic pathways - Parabacteroides distasonis (part 5 of 6)
KEGG pathway pdi01100
Organism: Parabacteroides distasonis (Prokaryotes > Bacteria > Bacteroidota > Parabacteroides)
The steps and any description are KEGG's general ones. This genome's genes are matched to them by orthology.

Further reactions:
Oxaloacetate <=> Pyruvate. Oxaloacetate + 2 Sodium cation <=> Pyruvate + CO2 + 2 Sodium cation (R12212, EC 7.2.4.2). Catalysed by oxaloacetate decarboxylase (Na+ extruding) subunit alpha: BDI_1670; oxaloacetate decarboxylase (Na+ extruding) subunit gamma: BDI_2682; carboxybiotin decarboxylase: BDI_0160, BDI_2684.
L-Threonine O-3-phosphate <=> D-1-Aminopropan-2-ol O-phosphate. L-Threonine O-3-phosphate <=> D-1-Aminopropan-2-ol O-phosphate + CO2 (R06530, EC 4.1.1.81). Catalysed by threonine-phosphate decarboxylase: BDI_2337.
2-Oxoglutarate <=> Succinyl-CoA. 2-Oxoglutarate + CoA + NAD+ <=> Succinyl-CoA + CO2 + NADH + H+ (R08549, EC 1.2.1.105). Catalysed by dihydrolipoyl dehydrogenase: BDI_0690, BDI_3052; 2-oxoglutarate dehydrogenase E2 component (dihydrolipoamide succinyltransferase): BDI_0688.
D-Glutamate <=> D-Glutamine. D-Glutamine + H2O <=> D-Glutamate + Ammonia (R01579, EC 3.5.1.2). Catalysed by glutaminase: BDI_0820.
5'-Methylthioadenosine <=> 5'-S-Methyl-5'-thioinosine. 5'-Methylthioadenosine + H2O <=> 5'-S-Methyl-5'-thioinosine + Ammonia (R09660, EC 3.5.4.31). Catalysed by 5-methylthioadenosine/S-adenosylhomocysteine deaminase: BDI_1084.
(9Z,12Z,15Z)-Octadecatrienoic acid <=> Phosphatidylcholine. Phosphatidylcholine + H2O <=> 1-Acyl-sn-glycero-3-phosphocholine + (9Z,12Z,15Z)-Octadecatrienoic acid (R07859, EC 3.1.1.4). Catalysed by phospholipase A1/A2: BDI_0074.
(9Z,12Z,15Z)-Octadecatrienoic acid <=> Phosphatidylcholine. Phosphatidylcholine + H2O <=> 2-Acyl-sn-glycero-3-phosphocholine + (9Z,12Z,15Z)-Octadecatrienoic acid (R07860, EC 3.1.1.32). Catalysed by phospholipase A1/A2: BDI_0074.
Mandelonitrile <=> Prunasin. Prunasin + H2O <=> Mandelonitrile + D-Glucose (R02558, EC 3.2.1.21). Catalysed by beta-glucosidase: BDI_0369, BDI_1208, BDI_2428, BDI_3067, BDI_3068, BDI_3104.
Prunasin <=> Amygdalin. Prunasin + D-Glucose <=> Amygdalin + H2O (R02985, EC 3.2.1.21). Catalysed by beta-glucosidase: BDI_0369, BDI_1208, BDI_2428, BDI_3067, BDI_3068, BDI_3104.
Isoquercitrin <=> Rutin. Rutin + H2O <=> Isoquercitrin + beta-L-Rhamnose (R13063, EC 3.2.1.40). Catalysed by alpha-L-rhamnosidase: BDI_1317, BDI_1318, BDI_1319, BDI_1649, BDI_1796, BDI_2414, BDI_3139.
Quercetin <=> Isoquercitrin. Isoquercitrin + H2O <=> Quercetin + beta-D-Glucose (R13065, EC 3.2.1.21). Catalysed by beta-glucosidase: BDI_0369, BDI_1208, BDI_2428, BDI_3067, BDI_3068, BDI_3104.
Glycerone phosphate <=> Methylglyoxal. Glycerone phosphate <=> Methylglyoxal + Orthophosphate (R01016, EC 4.2.3.3). Catalysed by methylglyoxal synthase: BDI_2060.
D-Fructose 6-phosphate <=> D-Fructose 1,6-bisphosphate. Diphosphate + D-Fructose 6-phosphate <=> Orthophosphate + D-Fructose 1,6-bisphosphate (R00764, EC 2.7.1.90). Catalysed by diphosphate-dependent phosphofructokinase: BDI_1519; ATP-dependent phosphofructokinase / diphosphate-dependent phosphofructokinase: BDI_2830.
D-Ribulose 5-phosphate <=> D-Ribitol 5-phosphate. D-Ribitol 5-phosphate + NADP+ <=> D-Ribulose 5-phosphate + NADPH + H+ (R01525, EC 1.1.1.405). Catalysed by ribitol-5-phosphate 2-dehydrogenase (NADP+) / D-ribitol-5-phosphate cytidylyltransferase: BDI_1841.
GTP <=> Guanosine 3'-diphosphate 5'-triphosphate. ATP + GTP <=> AMP + Guanosine 3'-diphosphate 5'-triphosphate (R00429, EC 2.7.6.5). Catalysed by GTP diphosphokinase / guanosine-3',5'-bis(diphosphate) 3'-diphosphatase: BDI_2052, BDI_2550.
Guanosine 3',5'-bis(diphosphate) <=> GDP. Guanosine 3',5'-bis(diphosphate) + H2O <=> GDP + Diphosphate (R00336, EC 3.1.7.2). Catalysed by GTP diphosphokinase / guanosine-3',5'-bis(diphosphate) 3'-diphosphatase: BDI_2052, BDI_2550.
GDP <=> GTP. GTP + Pyruvate <=> GDP + Phosphoenolpyruvate (R00430, EC 2.7.1.40). Catalysed by pyruvate kinase: BDI_3302.
GTP <=> 3',5'-Cyclic GMP. GTP <=> 3',5'-Cyclic GMP + Diphosphate (R00434, EC 4.6.1.1). Catalysed by adenylate cyclase: BDI_3761.
Guanine <=> GMP. GMP + Diphosphate <=> Guanine + 5-Phospho-alpha-D-ribose 1-diphosphate (R01229, EC 2.4.2.22, 2.4.2.8). Catalysed by hypoxanthine phosphoribosyltransferase: BDI_1899; xanthine phosphoribosyltransferase: BDI_1502.
Xanthine <=> Xanthosine 5'-phosphate. Xanthosine 5'-phosphate + Diphosphate <=> Xanthine + 5-Phospho-alpha-D-ribose 1-diphosphate (R02142, EC 2.4.2.22, 2.4.2.8). Catalysed by hypoxanthine phosphoribosyltransferase: BDI_1899; xanthine phosphoribosyltransferase: BDI_1502.
Xanthosine 5'-phosphate <=> Xanthosine. Xanthosine 5'-phosphate + H2O <=> Xanthosine + Orthophosphate (R02719, EC 3.1.3.5). Catalysed by 5'/3'-nucleotidase: BDI_2635; 5'-nucleotidase / UDP-sugar diphosphatase: BDI_1439.
Xanthosine <=> Xanthine. Xanthosine + Orthophosphate <=> Xanthine + alpha-D-Ribose 1-phosphate (R02297, EC 2.4.2.1). Catalysed by purine-nucleoside phosphorylase: BDI_1085.
dGTP <=> dGMP. dGTP + H2O <=> dGMP + Diphosphate (R01855, EC 3.6.1.-). Catalysed by XTP/dITP diphosphohydrolase: BDI_3010.
dGTP <=> Deoxyguanosine. dGTP + H2O <=> Deoxyguanosine + Triphosphate (R01856, EC 3.1.5.1). Catalysed by dGTPase: BDI_3378.
Deoxyguanosine <=> dGMP. dGMP + H2O <=> Deoxyguanosine + Orthophosphate (R01968, EC 3.1.3.5). Catalysed by 5'/3'-nucleotidase: BDI_2635; 5'-nucleotidase / UDP-sugar diphosphatase: BDI_1439.
Deoxyguanosine <=> Guanine. Deoxyguanosine + Orthophosphate <=> Guanine + 2-Deoxy-D-ribose 1-phosphate (R01969, EC 2.4.2.1). Catalysed by purine-nucleoside phosphorylase: BDI_1085.
GTP <=> dGTP. GTP + Formate <=> dGTP + CO2 + H2O (R11633, EC 1.1.98.6). Catalysed by ribonucleoside-triphosphate reductase (formate): BDI_3407.
Dihydrofolate <=> Folate. Dihydrofolate + NAD+ <=> Folate + NADH + H+ (R02235, EC 1.5.1.3). Catalysed by dihydrofolate reductase: BDI_3748.
Folate <=> Tetrahydrofolate. Tetrahydrofolate + 2 NAD+ <=> Folate + 2 NADH + 2 H+ (R00937, EC 1.5.1.3). Catalysed by dihydrofolate reductase: BDI_3748.
Tetrahydrofolate <=> Folinic acid. Folinic acid + L-Glutamate <=> Tetrahydrofolate + N-Formyl-L-glutamate (R03189, EC 2.1.2.5). Catalysed by glutamate formiminotransferase / 5-formyltetrahydrofolate cyclo-ligase: BDI_3645.
Folinic acid <=> 5,10-Methenyltetrahydrofolate. ATP + Folinic acid + H+ <=> ADP + Orthophosphate + 5,10-Methenyltetrahydrofolate (R02301, EC 6.3.3.2). Catalysed by glutamate formiminotransferase / 5-formyltetrahydrofolate cyclo-ligase: BDI_3645; 5-formyltetrahydrofolate cyclo-ligase: BDI_0204.
Tetrahydrofolate <=> 10-Formyltetrahydrofolate. L-Methionyl-tRNA + 10-Formyltetrahydrofolate <=> Tetrahydrofolate + N-Formylmethionyl-tRNA (R03940, EC 2.1.2.9). Catalysed by methionyl-tRNA formyltransferase: BDI_1742.
Tetrahydrofolate <=> 5,10-Methenyltetrahydrofolate. 5'-Phosphoribosylglycinamide + 5,10-Methenyltetrahydrofolate + H2O <=> 5'-Phosphoribosyl-N-formylglycinamide + Tetrahydrofolate (R04326, EC 2.1.2.2). Catalysed by phosphoribosylglycinamide formyltransferase 1: BDI_2826.
Folate <=> Tetrahydrofolate. Tetrahydrofolate + 2 NADP+ <=> Folate + 2 NADPH + 2 H+ (R00940, EC 1.5.1.3). Catalysed by dihydrofolate reductase: BDI_3748.
Dihydrofolate <=> Folate. Dihydrofolate + NADP+ <=> Folate + NADPH + H+ (R02236, EC 1.5.1.3). Catalysed by dihydrofolate reductase: BDI_3748.
L-Methionine <=> Methanethiol. O-Acetyl-L-homoserine + Methanethiol <=> L-Methionine + Acetate (R00651, EC 2.5.1.49). Catalysed by O-acetylhomoserine (thiol)-lyase: BDI_2552, BDI_3768.
AMP <=> Adenine. AMP + H2O <=> Adenine + D-Ribose 5-phosphate (R00182, EC 3.2.2.4). Catalysed by AMP nucleosidase: BDI_1116.
Adenosine <=> Adenine. Adenosine + Orthophosphate <=> Adenine + alpha-D-Ribose 1-phosphate (R01561, EC 2.4.2.1). Catalysed by purine-nucleoside phosphorylase: BDI_1085; purine-nucleoside/S-methyl-5'-thioadenosine phosphorylase / adenosine deaminase: BDI_1896.
ATP <=> 3',5'-Cyclic AMP. ATP <=> 3',5'-Cyclic AMP + Diphosphate (R00089, EC 4.6.1.1). Catalysed by adenylate cyclase: BDI_3761.
dATP <=> dADP. dATP + Pyruvate <=> dADP + Phosphoenolpyruvate (R01138, EC 2.7.1.40). Catalysed by pyruvate kinase: BDI_3302.
dADP <=> dAMP. ATP + dAMP <=> ADP + dADP (R01547, EC 2.7.4.3). Catalysed by adenylate kinase: BDI_1898.
dAMP <=> Deoxyadenosine. dAMP + H2O <=> Deoxyadenosine + Orthophosphate (R02088, EC 3.1.3.5). Catalysed by 5'/3'-nucleotidase: BDI_2635; 5'-nucleotidase / UDP-sugar diphosphatase: BDI_1439.
Deoxyadenosine <=> Adenine. Deoxyadenosine + Orthophosphate <=> Adenine + 2-Deoxy-D-ribose 1-phosphate (R02557, EC 2.4.2.1). Catalysed by purine-nucleoside phosphorylase: BDI_1085.
ATP <=> dATP. ATP + Formate <=> dATP + CO2 + H2O (R11634, EC 1.1.98.6). Catalysed by ribonucleoside-triphosphate reductase (formate): BDI_3407.
L-Methionine <=> L-Methionine S-oxide. L-Methionine + Thioredoxin disulfide + H2O <=> L-Methionine S-oxide + Thioredoxin (R02025, EC 1.8.4.14). Catalysed by L-methionine (R)-S-oxide reductase: BDI_1186.
Cob(I)yrinate a,c diamide <=> Adenosyl cobyrinate a,c diamide. Cob(I)yrinate a,c diamide + ATP <=> Adenosyl cobyrinate a,c diamide + Triphosphate (R05220, EC 2.5.1.17). Catalysed by cob(I)alamin adenosyltransferase: BDI_1239, BDI_3327.
Hypoxanthine <=> Adenine. Adenine + H2O <=> Hypoxanthine + Ammonia (R01244, EC 3.5.4.2). Catalysed by adenine deaminase: BDI_2966.
Hypoxanthine <=> Deoxyinosine. Deoxyinosine + Orthophosphate <=> Hypoxanthine + 2-Deoxy-D-ribose 1-phosphate (R02748, EC 2.4.2.1). Catalysed by purine-nucleoside phosphorylase: BDI_1085.
IMP <=> Hypoxanthine. IMP + Diphosphate <=> Hypoxanthine + 5-Phospho-alpha-D-ribose 1-diphosphate (R01132, EC 2.4.2.8). Catalysed by hypoxanthine phosphoribosyltransferase: BDI_1899.
Dimethylallyl diphosphate <=> tRNA containing 6-isopentenyladenosine. Dimethylallyl diphosphate + tRNA adenine <=> Diphosphate + tRNA containing 6-isopentenyladenosine (R01122, EC 2.5.1.75). Catalysed by tRNA dimethylallyltransferase: BDI_0286, BDI_2111.
3-Methyl-2-oxobutanoic acid <=> [Dihydrolipoyllysine-residue (2-methylpropanoyl)transferase] S-(2-methylpropanoyl)dihydrolipoyllysine. 3-Methyl-2-oxobutanoic acid + Enzyme N6-(lipoyl)lysine <=> [Dihydrolipoyllysine-residue (2-methylpropanoyl)transferase] S-(2-methylpropanoyl)dihydrolipoyllysine + CO2 (R01701, EC 1.2.4.4). Catalysed by 2-oxoisovalerate dehydrogenase E1 component: BDI_0687.
2-Oxobutanoate <=> Propanoyl-CoA. 2-Oxobutanoate + CoA <=> Propanoyl-CoA + Formate (R06987, EC 2.3.1.54). Catalysed by formate C-acetyltransferase: BDI_3392.
2-Oxobutanoate <=> 2-(alpha-Hydroxypropyl)thiamine diphosphate. 2-Oxobutanoate + Thiamin diphosphate <=> 2-(alpha-Hydroxypropyl)thiamine diphosphate + CO2 (R10996, EC 1.2.4.4). Catalysed by 2-oxoisovalerate dehydrogenase E1 component: BDI_0687.
2-(alpha-Hydroxypropyl)thiamine diphosphate <=> Enzyme N6-(S-propyldihydrolipoyl)lysine. 2-(alpha-Hydroxypropyl)thiamine diphosphate + Enzyme N6-(lipoyl)lysine <=> Enzyme N6-(S-propyldihydrolipoyl)lysine + Thiamin diphosphate (R10997, EC 1.2.4.4). Catalysed by 2-oxoisovalerate dehydrogenase E1 component: BDI_0687.
(S)-3-Methyl-2-oxopentanoic acid <=> [Dihydrolipoyllysine-residue (2-methylpropanoyl)transferase] S-(2-methylbutanoyl)dihydrolipoyllysine. (S)-3-Methyl-2-oxopentanoic acid + Enzyme N6-(lipoyl)lysine <=> [Dihydrolipoyllysine-residue (2-methylpropanoyl)transferase] S-(2-methylbutanoyl)dihydrolipoyllysine + CO2 (R04225, EC 1.2.4.4). Catalysed by 2-oxoisovalerate dehydrogenase E1 component: BDI_0687.
alpha-D-Glucose <=> D-Fructose (R00878, EC 5.3.1.5). Catalysed by xylose isomerase: BDI_0783.
D-Fructose <=> D-Fructose 6-phosphate. ATP + D-Fructose <=> ADP + D-Fructose 6-phosphate (R00760, EC 2.7.1.1, 2.7.1.4). Catalysed by hexokinase: BDI_1250; fructokinase: BDI_1483, BDI_2901, BDI_3374.
D-Fructose 1-phosphate <=> Glycerone phosphate. D-Fructose 1-phosphate <=> Glycerone phosphate + D-Glyceraldehyde (R02568, EC 4.1.2.13). Catalysed by fructose-bisphosphate aldolase, class II: BDI_1944; fructose-bisphosphate aldolase, class I: BDI_1480.
alpha-D-Glucose <=> beta-D-Glucose (R01602, EC 5.1.3.3). Catalysed by aldose 1-epimerase: BDI_1664, BDI_3750.
beta-D-Glucose <=> beta-D-Glucose 6-phosphate. ATP + beta-D-Glucose <=> ADP + beta-D-Glucose 6-phosphate (R01600, EC 2.7.1.1, 2.7.1.2). Catalysed by hexokinase: BDI_1250; glucokinase: BDI_1628, BDI_1749, BDI_1863, BDI_2878, BDI_3292, BDI_3589.
alpha-D-Glucose <=> Dextrin. Dextrin + H2O <=> D-Glucose + Dextrin (R01791, EC 3.2.1.10). Catalysed by oligo-1,6-glucosidase: BDI_0930.
CTP <=> CMP. CTP + H2O <=> CMP + Diphosphate (R00515, EC 3.6.1.-). Catalysed by nucleoside triphosphate pyrophosphatase: BDI_0169.
CMP <=> Cytidine. CMP + H2O <=> Cytidine + Orthophosphate (R00511, EC 3.1.3.5). Catalysed by 5'/3'-nucleotidase: BDI_2635; 5'-nucleotidase / UDP-sugar diphosphatase: BDI_1439.
Cytidine <=> Uridine. Cytidine + H2O <=> Uridine + Ammonia (R01878, EC 3.5.4.5). Catalysed by cytidine deaminase: BDI_2098.
CMP <=> Cytidine. ATP + Cytidine <=> ADP + CMP (R00513, EC 2.7.1.48). Catalysed by uridine kinase: BDI_0815, BDI_3155.
CMP <=> Cytidine. UTP + Cytidine <=> UDP + CMP (R00516). Catalysed by uridine kinase: BDI_0815, BDI_3155.
CMP <=> Cytidine. GTP + Cytidine <=> GDP + CMP (R00517, EC 2.7.1.48). Catalysed by uridine kinase: BDI_0815, BDI_3155.
CMP <=> Cytidine. dATP + Cytidine <=> dADP + CMP (R01548). Catalysed by uridine kinase: BDI_0815, BDI_3155.
CMP <=> Cytidine. dGTP + Cytidine <=> dGDP + CMP (R02091). Catalysed by uridine kinase: BDI_0815, BDI_3155.
CMP <=> Cytidine. dCTP + Cytidine <=> dCDP + CMP (R02371). Catalysed by uridine kinase: BDI_0815, BDI_3155.
CMP <=> Cytidine. dUTP + Cytidine <=> dUDP + CMP (R02372). Catalysed by uridine kinase: BDI_0815, BDI_3155.
CDP <=> CMP. ATP + CMP <=> ADP + CDP (R00512, EC 2.7.4.25). Catalysed by CMP/dCMP kinase: BDI_3739.
dUMP <=> dCMP. dCMP + H2O <=> dUMP + Ammonia (R01663, EC 3.5.4.12). Catalysed by dCMP deaminase: BDI_0206.
dUTP <=> UTP. UTP + Formate <=> dUTP + CO2 + H2O (R11635, EC 1.1.98.6). Catalysed by ribonucleoside-triphosphate reductase (formate): BDI_3407.
CTP <=> dCTP. CTP + Formate <=> dCTP + CO2 + H2O (R11636, EC 1.1.98.6). Catalysed by ribonucleoside-triphosphate reductase (formate): BDI_3407.
L-Lysine <=> (3S)-3,6-Diaminohexanoate (R00461, EC 5.4.3.2). Catalysed by lysine 2,3-aminomutase: BDI_0607.
Glutaconyl-1-CoA <=> Crotonoyl-CoA. Glutaconyl-1-CoA <=> Crotonoyl-CoA + CO2 (R03028, EC 1.3.8.6, 7.2.4.5). Catalysed by carboxybiotin decarboxylase: BDI_0160, BDI_2684.
L-Serine <=> Dehydroalanine. L-Serine <=> Dehydroalanine + H2O (R00590, EC 4.3.1.17). Catalysed by L-serine dehydratase: BDI_1340.
L-Serine <=> 5,10-Methylenetetrahydromethanopterin. L-Serine + 5,6,7,8-Tetrahydromethanopterin <=> 5,10-Methylenetetrahydromethanopterin + Glycine + H2O (R09099, EC 2.1.2.1). Catalysed by glycine hydroxymethyltransferase: BDI_1271.
N-Acetyl-D-glucosamine <=> N-Acetyl-D-mannosamine (R01207, EC 5.1.3.8). Catalysed by N-acylglucosamine 2-epimerase: BDI_2942.
Chitobiose <=> N-Acetyl-D-glucosamine. Chitobiose + H2O <=> 2 N-Acetyl-D-glucosamine (R00022, EC 3.2.1.52). Catalysed by hexosaminidase: BDI_0050, BDI_0665, BDI_1272, BDI_2521.
Hydroxyproline <=> L-1-Pyrroline-3-hydroxy-5-carboxylate. Hydroxyproline + NAD+ <=> L-1-Pyrroline-3-hydroxy-5-carboxylate + NADH + H+ (R03291, EC 1.5.1.2). Catalysed by pyrroline-5-carboxylate reductase: BDI_2250.
Hydroxyproline <=> L-1-Pyrroline-3-hydroxy-5-carboxylate. Hydroxyproline + NADP+ <=> L-1-Pyrroline-3-hydroxy-5-carboxylate + NADPH + H+ (R03293, EC 1.5.1.2). Catalysed by pyrroline-5-carboxylate reductase: BDI_2250.
Hydroxyproline <=> (S)-1-Pyrroline-5-carboxylate. Hydroxyproline <=> (S)-1-Pyrroline-5-carboxylate + H2O (R11819, EC 4.2.1.172). Catalysed by trans-4-hydroxy-L-proline dehydratase: BDI_0786.
alpha-D-Ribose 1-phosphate <=> D-Ribose 5-phosphate (R01057, EC 5.4.2.2). Catalysed by phosphoglucomutase: BDI_2097.
UMP <=> UTP. UTP + H2O <=> UMP + Diphosphate (R00662, EC 3.6.1.-). Catalysed by nucleoside triphosphate pyrophosphatase: BDI_0169.
UMP <=> Uridine. UMP + H2O <=> Uridine + Orthophosphate (R00963, EC 3.1.3.5). Catalysed by 5'/3'-nucleotidase: BDI_2635; 5'-nucleotidase / UDP-sugar diphosphatase: BDI_1439.
UMP <=> Uracil. UMP + Diphosphate <=> Uracil + 5-Phospho-alpha-D-ribose 1-diphosphate (R00966, EC 2.4.2.9). Catalysed by uracil phosphoribosyltransferase: BDI_1151.
UMP <=> Uridine. UTP + Uridine <=> UDP + UMP (R00967). Catalysed by uridine kinase: BDI_0815, BDI_3155.
UMP <=> Uridine. GTP + Uridine <=> GDP + UMP (R00968, EC 2.7.1.48). Catalysed by uridine kinase: BDI_0815, BDI_3155.
UMP <=> Uridine. ITP + Uridine <=> IDP + UMP (R00970). Catalysed by uridine kinase: BDI_0815, BDI_3155.
UMP <=> Uridine. dGTP + Uridine <=> dGDP + UMP (R01880). Catalysed by uridine kinase: BDI_0815, BDI_3155.
UMP <=> Uridine. dTTP + Uridine <=> dTDP + UMP (R02097). Catalysed by uridine kinase: BDI_0815, BDI_3155.
UMP <=> Uridine. dCTP + Uridine <=> dCDP + UMP (R02327). Catalysed by uridine kinase: BDI_0815, BDI_3155.
UMP <=> Uridine. dUTP + Uridine <=> dUDP + UMP (R02332). Catalysed by uridine kinase: BDI_0815, BDI_3155.
Riboflavin <=> FMN. FMN + H2O <=> Riboflavin + Orthophosphate (R00548, EC 3.1.3.102). Catalysed by FMN hydrolase / 5-amino-6-(5-phospho-D-ribitylamino)uracil phosphatase: BDI_1214.
Thiamin diphosphate <=> Thiamin monophosphate. Thiamin diphosphate + H2O <=> Thiamin monophosphate + Orthophosphate (R00615, EC 3.6.1.-). Catalysed by ribosome biogenesis GTPase / thiamine phosphate phosphatase: BDI_3377.
Thiamin diphosphate <=> Thiamin triphosphate. Thiamin diphosphate + ADP <=> Thiamin triphosphate + AMP (R11319, EC 2.7.4.3). Catalysed by adenylate kinase: BDI_1898.
Inositol 1-phosphate <=> myo-Inositol. Inositol 1-phosphate + H2O <=> myo-Inositol + Orthophosphate (R01185, EC 3.1.3.25). Catalysed by myo-inositol-1(or 4)-monophosphatase: BDI_2667.
myo-Inositol <=> 2,4,6/3,5-Pentahydroxycyclohexanone. myo-Inositol + NAD+ <=> 2,4,6/3,5-Pentahydroxycyclohexanone + NADH + H+ (R01183, EC 1.1.1.18). Catalysed by myo-inositol 2-dehydrogenase / D-chiro-inositol 1-dehydrogenase: BDI_1154.
2,4,6/3,5-Pentahydroxycyclohexanone <=> 3D-3,5/4-Trihydroxycyclohexane-1,2-dione. 2,4,6/3,5-Pentahydroxycyclohexanone <=> 3D-3,5/4-Trihydroxycyclohexane-1,2-dione + H2O (R02782, EC 4.2.1.44). Catalysed by inosose dehydratase: BDI_3797.
2-Polyprenyl-6-methoxy-1,4-benzoquinone <=> 2-Polyprenyl-3-methyl-6-methoxy-1,4-benzoquinone. 2-Polyprenyl-6-methoxy-1,4-benzoquinone + S-Adenosyl-L-methionine <=> 2-Polyprenyl-3-methyl-6-methoxy-1,4-benzoquinone + S-Adenosyl-L-homocysteine (R08774). Catalysed by demethylmenaquinone methyltransferase / 2-methoxy-6-polyprenyl-1,4-benzoquinol methylase: BDI_1988.
Links Ubiquinol and Ubiquinone. 2 Ubiquinol + Oxygen + 4 H+ <=> 2 Ubiquinone + 2 H2O + 4 H+ (R11325, EC 7.1.1.7). Catalysed by cytochrome bd ubiquinol oxidase subunit I: BDI_2648; cytochrome bd ubiquinol oxidase subunit II: BDI_2649.
Carboxynorspermidine <=> Norspermidine. Carboxynorspermidine <=> Norspermidine + CO2 (R09082, EC 4.1.1.96). Catalysed by carboxynorspermidine decarboxylase: BDI_0940.
meso-2,6-Diaminoheptanedioate <=> UDP-N-acetylmuramoyl-L-alanyl-gamma-D-glutamyl-meso-2,6-diaminopimelate. ATP + UDP-N-acetylmuramoyl-L-alanyl-D-glutamate + meso-2,6-Diaminoheptanedioate <=> ADP + Orthophosphate + UDP-N-acetylmuramoyl-L-alanyl-gamma-D-glutamyl-meso-2,6-diaminopimelate (R02788, EC 6.3.2.13). Catalysed by UDP-N-acetylmuramoyl-L-alanyl-D-glutamate--2,6-diaminopimelate ligase: BDI_2491.
UDP-N-acetylmuramoyl-L-alanyl-gamma-D-glutamyl-meso-2,6-diaminopimelate <=> UDP-N-acetylmuramoyl-L-alanyl-D-glutamyl-6-carboxy-L-lysyl-D-alanyl-D-alanine. ATP + UDP-N-acetylmuramoyl-L-alanyl-gamma-D-glutamyl-meso-2,6-diaminopimelate + D-Alanyl-D-alanine <=> ADP + Orthophosphate + UDP-N-acetylmuramoyl-L-alanyl-D-glutamyl-6-carboxy-L-lysyl-D-alanyl-D-alanine (R04617, EC 6.3.2.10). Catalysed by Alr-MurF fusion protein: BDI_3384; UDP-N-acetylmuramoyl-tripeptide--D-alanyl-D-alanine ligase: BDI_3366.
UDP-N-acetylmuramoyl-L-alanyl-D-glutamyl-6-carboxy-L-lysyl-D-alanyl-D-alanine <=> Undecaprenyl-diphospho-N-acetylmuramoyl-L-alanyl-D-glutamyl-meso-2,6-diaminopimeloyl-D-alanyl-D-alanine. UDP-N-acetylmuramoyl-L-alanyl-D-glutamyl-6-carboxy-L-lysyl-D-alanyl-D-alanine + di-trans,poly-cis-Undecaprenyl phosphate <=> UMP + Undecaprenyl-diphospho-N-acetylmuramoyl-L-alanyl-D-glutamyl-meso-2,6-diaminopimeloyl-D-alanyl-D-alanine (R05630, EC 2.7.8.13). Catalysed by phospho-N-acetylmuramoyl-pentapeptide-transferase: BDI_2490.
Undecaprenyl-diphospho-N-acetylmuramoyl-L-alanyl-D-glutamyl-meso-2,6-diaminopimeloyl-D-alanyl-D-alanine <=> Undecaprenyl-diphospho-N-acetylmuramoyl-(N-acetylglucosamine)-L-alanyl-D-glutamyl-meso-2,6-diaminopimeloyl-D-alanyl-D-alanine. Undecaprenyl-diphospho-N-acetylmuramoyl-L-alanyl-D-glutamyl-meso-2,6-diaminopimeloyl-D-alanyl-D-alanine + UDP-N-acetyl-alpha-D-glucosamine <=> Undecaprenyl-diphospho-N-acetylmuramoyl-(N-acetylglucosamine)-L-alanyl-D-glutamyl-meso-2,6-diaminopimeloyl-D-alanyl-D-alanine + UDP (R05032, EC 2.4.1.227). Catalysed by UDP-N-acetylglucosamine--N-acetylmuramyl-(pentapeptide) pyrophosphoryl-undecaprenol N-acetylglucosamine transferase: BDI_2487.
Sucrose <=> D-Glucose + D-Fructose. Sucrose + H2O <=> D-Fructose + D-Glucose (R00801, EC 3.2.1.10, 3.2.1.20). Catalysed by oligo-1,6-glucosidase: BDI_0930; alpha-glucosidase: BDI_0535, BDI_2880, BDI_3129, BDI_3541.
alpha,alpha-Trehalose <=> D-Glucose. alpha,alpha-Trehalose + H2O <=> 2 D-Glucose (R00010, EC 3.2.1.28). Catalysed by alpha,alpha-trehalase: BDI_3926.
UDP-glucose <=> alpha,alpha'-Trehalose 6-phosphate. UDP-glucose + alpha-D-Glucose 6-phosphate <=> UDP + alpha,alpha'-Trehalose 6-phosphate (R02737, EC 2.4.1.15). Catalysed by trehalose 6-phosphate synthase/phosphatase: BDI_3927.
alpha,alpha'-Trehalose 6-phosphate <=> alpha,alpha-Trehalose. alpha,alpha'-Trehalose 6-phosphate + H2O <=> alpha,alpha-Trehalose + Orthophosphate (R02778, EC 3.1.3.12). Catalysed by trehalose 6-phosphate synthase/phosphatase: BDI_3927.
Cellobiose <=> D-Glucose. Cellobiose + H2O <=> 2 D-Glucose (R00306, EC 3.2.1.21). Catalysed by beta-glucosidase: BDI_0369, BDI_1208, BDI_2428, BDI_3067, BDI_3068, BDI_3104.
Cellodextrin <=> Cellobiose. Cellodextrin + (n-2) H2O <=> (n-2) D-Glucose + Cellobiose (R02887, EC 3.2.1.21). Catalysed by beta-glucosidase: BDI_0369, BDI_1208, BDI_2428, BDI_3067, BDI_3068, BDI_3104.
beta-D-Glucoside <=> D-Glucose. beta-D-Glucoside + H2O <=> D-Glucose + ROH (R03527, EC 3.2.1.21). Catalysed by beta-glucosidase: BDI_0369, BDI_1208, BDI_2428, BDI_3067, BDI_3068, BDI_3104.
L-Xylulose <=> L-Xylulose 1-phosphate. ATP + L-Xylulose <=> ADP + L-Xylulose 1-phosphate (R01902, EC 2.7.1.5). Catalysed by rhamnulokinase: BDI_1323.
L-Xylulose 1-phosphate <=> Glycolaldehyde. L-Xylulose 1-phosphate <=> Glycerone phosphate + Glycolaldehyde (R01785, EC 4.1.2.19). Catalysed by rhamnulose-1-phosphate aldolase: BDI_1320.
Phenylacetyl-CoA <=> Phenylacetic acid. Phenylacetyl-CoA + H2O <=> Phenylacetic acid + CoA (R09840, EC 3.1.2.-). Catalysed by acyl-CoA thioesterase: BDI_2838.
3-Hydroxyanthranilate <=> Cinnavalininate. 2 3-Hydroxyanthranilate + 4 Oxygen <=> Cinnavalininate + 2 Superoxide + 2 Hydrogen peroxide + 2 H+ (R02670, EC 1.11.1.6). Catalysed by catalase: BDI_1740.
Nicotinate D-ribonucleotide <=> Deamino-NAD+. Deamino-NAD+ + H2O <=> AMP + Nicotinate D-ribonucleotide (R03004, EC 3.6.1.22). Catalysed by NAD+ diphosphatase: BDI_3476.
Nicotinate D-ribonucleotide <=> Nicotinate D-ribonucleoside. Nicotinate D-ribonucleotide + H2O <=> Nicotinate D-ribonucleoside + Orthophosphate (R03346, EC 3.1.3.5). Catalysed by 5'/3'-nucleotidase: BDI_2635; 5'-nucleotidase / UDP-sugar diphosphatase: BDI_1439.
Nicotinate D-ribonucleoside <=> Nicotinate. Nicotinate D-ribonucleoside + Orthophosphate <=> Nicotinate + alpha-D-Ribose 1-phosphate + H+ (R02295, EC 2.4.2.1). Catalysed by purine-nucleoside phosphorylase: BDI_1085.
NAD+ <=> NADP+. ATP + NAD+ <=> ADP + NADP+ (R00104, EC 2.7.1.23). Catalysed by NAD+ kinase: BDI_1543.
NAD+ <=> Nicotinamide. NAD+ + Histone N6-acetyl-L-lysine + H2O <=> Nicotinamide + Histone-L-lysine + O-Acetyl-ADP-ribose + H+ (R10633, EC 2.3.1.286). Catalysed by NAD-dependent protein deacetylase/lipoamidase: BDI_2710.
NAD+ <=> Nicotinamide. NAD+ + Protein N6-acetyl-L-lysine + H2O <=> Nicotinamide + Protein lysine + O-Acetyl-ADP-ribose + H+ (R10634, EC 2.3.1.286). Catalysed by NAD-dependent protein deacetylase/lipoamidase: BDI_2710.
dGDP <=> dGTP. dGTP + Pyruvate <=> dGDP + Phosphoenolpyruvate (R01858, EC 2.7.1.40). Catalysed by pyruvate kinase: BDI_3302.
dGDP <=> dGMP. ATP + dGMP <=> ADP + dGDP (R02090, EC 2.7.4.8). Catalysed by guanylate kinase: BDI_0156.
dCDP <=> dCMP. ATP + dCMP <=> ADP + dCDP (R01665, EC 2.7.4.25). Catalysed by CMP/dCMP kinase: BDI_3739.
Links Enzyme N6-(lipoyl)lysine + 4-Methyl-2-oxopentanoate and [Dihydrolipoyllysine-residue (2-methylpropanoyl)transferase] S-(3-methylbutanoyl)dihydrolipoyllysine. 4-Methyl-2-oxopentanoate + Enzyme N6-(lipoyl)lysine <=> [Dihydrolipoyllysine-residue (2-methylpropanoyl)transferase] S-(3-methylbutanoyl)dihydrolipoyllysine + CO2 (R01702, EC 1.2.4.4). Catalysed by 2-oxoisovalerate dehydrogenase E1 component: BDI_0687.
1,4-beta-D-Mannan <=> D-Mannose. 1,4-beta-D-Mannan + (n-1) H2O <=> n D-Mannose (R01332, EC 3.2.1.78). Catalysed by mannan endo-1,4-beta-mannosidase: BDI_0060.
L-Alanine <=> Pyruvate. L-Alanine + NAD+ + H2O <=> Pyruvate + Ammonia + NADH + H+ (R00396, EC 1.4.1.1). Catalysed by alanine dehydrogenase: BDI_0483, BDI_2808.
L-Alanine <=> L-Aspartate. L-Aspartate <=> L-Alanine + CO2 (R00397, EC 4.1.1.12). Catalysed by aspartate 4-decarboxylase: BDI_1073.
L-Alanine <=> D-Alanine (R00401, EC 5.1.1.1). Catalysed by Alr-MurF fusion protein: BDI_3384.
Indole <=> L-Tryptophan. L-Serine + Indole <=> L-Tryptophan + H2O (R00674, EC 4.2.1.20). Catalysed by tryptophan synthase alpha chain: BDI_0586; tryptophan synthase beta chain: BDI_0592; tryptophan synthase beta chain: BDI_3266.
Pyridoxal phosphate <=> Pyridoxamine phosphate. Pyridoxamine phosphate + H2O + Oxygen <=> Pyridoxal phosphate + Ammonia + Hydrogen peroxide (R00277, EC 1.4.3.5). Catalysed by pyridoxamine 5'-phosphate oxidase: BDI_2095.
Pyridoxamine phosphate <=> Pyridoxamine. ATP + Pyridoxamine <=> ADP + Pyridoxamine phosphate (R02493, EC 2.7.1.35). Catalysed by pyridoxine kinase: BDI_1722.
D-Gluconic acid <=> D-Glucono-1,5-lactone. D-Glucono-1,5-lactone + H2O <=> D-Gluconic acid (R01519, EC 3.1.1.17). Catalysed by gluconolactonase: BDI_2661.
O-Phospho-L-serine <=> L-Cysteine. O-Phospho-L-serine + Hydrogen sulfide <=> L-Cysteine + Orthophosphate (R07274, EC 2.5.1.47). Catalysed by cysteine synthase: BDI_0970.
Thymidine <=> dTMP. ATP + Thymidine <=> ADP + dTMP (R01567, EC 2.7.1.21). Catalysed by thymidine kinase: BDI_0707.
dTTP <=> dTMP. dTTP + H2O <=> dTMP + Diphosphate (R11323, EC 3.6.1.-). Catalysed by nucleoside triphosphate pyrophosphatase: BDI_0169.
Thymidine <=> dTMP. dTMP + H2O <=> Thymidine + Orthophosphate (R01569, EC 3.1.3.5). Catalysed by 5'/3'-nucleotidase: BDI_2635; 5'-nucleotidase / UDP-sugar diphosphatase: BDI_1439.
7,8-Diaminononanoate <=> 8-Amino-7-(carboxyamino)nonanoate. 7,8-Diaminononanoate + CO2 <=> 8-Amino-7-(carboxyamino)nonanoate (R12933, EC 6.3.3.3). Catalysed by dethiobiotin synthetase: BDI_1918.
Biotin <=> Biotinyl-5'-AMP. ATP + Biotin <=> Diphosphate + Biotinyl-5'-AMP (R01074, EC 6.3.4.15). Catalysed by BirA family transcriptional regulator, biotin operon repressor / biotin---[acetyl-CoA-carboxylase] ligase: BDI_2563.
Biotinyl-5'-AMP <=> Holo-[carboxylase]. Biotinyl-5'-AMP + Apo-[carboxylase] <=> AMP + Holo-[carboxylase] (R05145, EC 6.3.4.15). Catalysed by BirA family transcriptional regulator, biotin operon repressor / biotin---[acetyl-CoA-carboxylase] ligase: BDI_2563.
HCO3- <=> CO2. HCO3- + H+ <=> CO2 + H2O (R10092, EC 4.2.1.1). Catalysed by carbonic anhydrase: BDI_1768.
Starch <=> Dextrin. Starch <=> Dextrin + Maltose (R02112, EC 3.2.1.1). Catalysed by alpha-amylase: BDI_0931; alpha-amylase: BDI_0210.
Maltodextrin <=> Maltose. Maltodextrin + H2O <=> Maltose (R11262, EC 3.2.1.1). Catalysed by alpha-amylase: BDI_0931; alpha-amylase: BDI_0210.
Maltose <=> D-Glucose. Maltose + H2O <=> 2 D-Glucose (R00028, EC 3.2.1.20). Catalysed by alpha-glucosidase: BDI_0535, BDI_2880, BDI_3129, BDI_3541.
Maltose <=> D-Glucose. Amylose + n D-Glucose <=> n Maltose (R05196, EC 2.4.1.25). Catalysed by 4-alpha-glucanotransferase: BDI_0003.
S-Adenosyl-L-homocysteine <=> S-Inosyl-L-homocysteine. S-Adenosyl-L-homocysteine + H2O <=> S-Inosyl-L-homocysteine + Ammonia (R00193, EC 3.5.4.28). Catalysed by 5-methylthioadenosine/S-adenosylhomocysteine deaminase: BDI_1084.
Tetrahydrobiopterin <=> 7,8-Dihydrobiopterin. Tetrahydrobiopterin + NADP+ <=> 7,8-Dihydrobiopterin + NADPH + H+ (R11765, EC 1.5.1.3). Catalysed by dihydrofolate reductase: BDI_3748.
Naringenin 7-O-beta-D-glucoside <=> Naringin. Naringin + H2O <=> Naringenin 7-O-beta-D-glucoside + beta-L-Rhamnose (R13064, EC 3.2.1.40). Catalysed by alpha-L-rhamnosidase: BDI_1317, BDI_1318, BDI_1319, BDI_1649, BDI_1796, BDI_2414, BDI_3139.
Naringenin <=> Naringenin 7-O-beta-D-glucoside. Naringenin 7-O-beta-D-glucoside + H2O <=> Naringenin + beta-D-Glucose (R13081, EC 3.2.1.21). Catalysed by beta-glucosidase: BDI_0369, BDI_1208, BDI_2428, BDI_3067, BDI_3068, BDI_3104.
N-Acetylneuraminate <=> N-Acetyl-D-mannosamine. N-Acetylneuraminate <=> N-Acetyl-D-mannosamine + Pyruvate (R01811, EC 4.1.3.3). Catalysed by N-acetylneuraminate lyase: BDI_2941.
(S)-4-Hydroxymandelonitrile <=> Dhurrin. Dhurrin + H2O <=> (S)-4-Hydroxymandelonitrile + beta-D-Glucose (R10035, EC 3.2.1.21). Catalysed by beta-glucosidase: BDI_0369, BDI_1208, BDI_2428, BDI_3067, BDI_3068, BDI_3104.
3-Dehydrosphinganine <=> Oxidized ceramide. 3-Dehydrosphinganine + Acyl-CoA <=> Oxidized ceramide + CoA (R13552, EC 2.3.1.-). Catalysed by bacterial ceramide synthase: BDI_3346.
N-Acylsphingosine <=> Glucosylceramide. Glucosylceramide + H2O <=> D-Glucose + N-Acylsphingosine (R01498, EC 3.2.1.45). Catalysed by glucosylceramidase: BDI_1787, BDI_3785; non-lysosomal glucosylceramidase: BDI_3128.
Galactosylceramide <=> GM4. Galactosylceramide + N-Acetylneuraminate <=> GM4 + H2O (R04018, EC 3.2.1.18). Catalysed by sialidase-1: BDI_2946.
Galactosylceramide <=> Sulfatide. Sulfatide + H2O <=> Galactosylceramide + Sulfate (R04856, EC 3.1.6.1, 3.1.6.8). Catalysed by arylsulfatase: BDI_2314, BDI_2610; arylsulfatase A: BDI_2079, BDI_2321.
(GalNAc)2 (GlcA)1 (S)2 <=> DWA-2. G12336 + H2O <=> DWA-2 + N-Acetylgalactosamine 4-sulfate (R07825, EC 3.2.1.35). Catalysed by hyaluronoglucosaminidase: BDI_1142.
Propanoate <=> Propanoyl-CoA. ATP + Propanoate + CoA <=> ADP + Orthophosphate + Propanoyl-CoA (R00920, EC 6.2.1.13). Catalysed by acetate---CoA ligase (ADP-forming): BDI_1804.
Propanoate <=> Propanoyl-CoA. ATP + Propanoate + CoA <=> AMP + Diphosphate + Propanoyl-CoA (R00925, EC 6.2.1.1). Catalysed by acetyl-CoA synthetase: BDI_2255.
Propanoate <=> Propanoyl phosphate. ATP + Propanoate <=> ADP + Propanoyl phosphate (R01353, EC 2.7.2.1). Catalysed by acetate kinase: BDI_3370.
D-Tagatose 6-phosphate <=> D-Tagatose 1,6-bisphosphate. D-Tagatose 6-phosphate + ATP <=> D-Tagatose 1,6-bisphosphate + ADP (R03236, EC 2.7.1.11). Catalysed by 6-phosphofructokinase 1: BDI_3741; ATP-dependent phosphofructokinase / diphosphate-dependent phosphofructokinase: BDI_2830.
